One subsystem of AGORA2 Campylobacter coli 1948, a genome-scale metabolic model of Campylobacter coli 1948, version 2.01: 7 reactions and 9 genes.

1. arabinose-5-phosphate isomerase, EC 5.3.1.13
   D-ribulose 5-phosphate(2-) <=> D-Arabinose 5-phosphate  (cytosol)
   Genes: CCO61_RS00925

2. altronate hydrolase, EC 4.2.1.7
   D-Altronate => 2-Dehydro-3-deoxy-D-gluconate + H2O  (cytosol)
   Genes: FOC43_RS05020 [WP_002779462.1] or WP_002806554.1

3. 2-dehydro-3-deoxygluconokinase, EC 2.7.1.178, 2.7.1.45
   2-Dehydro-3-deoxy-D-gluconate + ATP => 2-Dehydro-3-deoxy-D-gluconate 6-phosphate + ADP + H+  (cytosol)
   Genes: CCO61_RS07000

4. D ribose aldose ketose isomerase
   D-ribose <=> D-ribulose  (cytosol)
   Genes: CCO61_RS05970

5. D-Galactono-1,4-lactone hydroxyacylhydrolase
   gamma-D-Galactonolactone + H2O <=> D-Galactonate + H+  (cytosol)
   Genes: pth [WP_002778160.1]

6. L-ribulose-5-phosphate 3-epimerase, EC 5.1.3.22, 5.-.-.-
   L-Ribulose 5-phosphate <=> L-Xylulose 5-phosphate  (cytosol)
   Genes: 887296.3.52_38.peg

7. xylose isomerase, EC 5.3.1.5
   aldehydo-D-xylose <=> D-xylulose  (cytosol)
   Genes: CCO61_RS04485 or WP_002806430.1

Subsystem: Pentose and glucuronate interconversions